AGORA2 Escherichia coli KTE209: Glutamate metabolism
Organism: Escherichia coli KTE209
12 reactions and 20 genes.

1. D-Glutamate hydro-lyase (cyclizing)
   D-Glutamate <-> 5-Oxo-D-proline + Water  (cytosol)
   Genes: A15S_RS20350

2. glutamate racemase, EC 5.1.1.3
   D-Glutamate <-> L-glutamate  (cytosol)
   Genes: 1181755.3.2166.peg

3. 4-aminobutyrate transaminase, EC 2.6.1.19
   4-Aminobutanoate + 2-Oxoglutarate <-> L-glutamate + Succinic semialdehyde  (cytosol)
   Genes: A15S_RS20230

4. L-Alanine Transaminase, EC 2.6.1.2
   2-Oxoglutarate + L-alanine <-> L-glutamate + Pyruvate  (cytosol)
   Genes: 1181755.3.298.peg

5. ATP:L-glutamate 1-phosphotransferase
   ATP + L-glutamate + proton <-> ADP + L-Glutamyl 1-phosphate  (cytosol)
   Genes: A15S_RS18940 or WP_000111269.1

6. Glutamine Synthetase, EC 6.3.1.2
   ATP + L-glutamate + Ammonium -> ADP + L-glutamine + proton + hydrogenphosphate  (cytosol)
   Genes: 1181755.3.2059_18.peg

7. glutaminase, EC 1.4.1.13, 1.4.7.1, 3.5.1.2, 3.5.1.38, 4.3.3.6, 6.3.4.2, 6.3.5.2, 6.3.5.4, 6.3.5.5
   L-glutamine + Water -> L-glutamate + Ammonium  (cytosol)
   Genes: 1181755.3.3222.peg or 1181755.3.4223.peg

8. Glutamate Decarboxylase, EC 4.1.1.15
   L-glutamate + proton -> 4-Aminobutanoate + Carbon dioxide  (cytosol)
   Genes: (A15S_RS15450 or A15S_RS03600) or (WP_000978663.1 or WP_001295380.1)

9. L-Glutamate:NADP+ oxidoreductase (transaminating), EC 1.4.1.13
   2 L-glutamate + Nicotinamide adenine dinucleotide phosphate <-> 2-Oxoglutarate + L-glutamine + proton + Nicotinamide adenine dinucleotide phosphate - reduced  (cytosol)
   Genes: (A15S_RS20290 or A15S_RS17005) and A15S_RS17010

10. glutamate synthase (NADH2), EC 1.4.1.13
   2-Oxoglutarate + L-glutamine + proton + Nicotinamide adenine dinucleotide - reduced -> 2 L-glutamate + Nicotinamide adenine dinucleotide  (cytosol)
   Genes: 1181755.3.1340_1.peg or 1181755.3.1341_2.peg or 1181755.3.451_2.peg

11. 1-pyrroline-5-carboxylate dehydrogenase, EC 1.5.1.12
   1-Pyrroline-5-carboxylate + 2 Water + Nicotinamide adenine dinucleotide -> L-glutamate + proton + Nicotinamide adenine dinucleotide - reduced  (cytosol)
   Genes: A15S_RS05950

12. 1-pyrroline-5-carboxylate dehydrogenase, EC 1.5.1.12
   L-Glutamate 5-semialdehyde + Water + Nicotinamide adenine dinucleotide -> L-glutamate + 2 proton + Nicotinamide adenine dinucleotide - reduced  (cytosol)
   Genes: A15S_RS05950